One subsystem of AGORA2 Enterococcus faecalis HIP11704, a genome-scale metabolic model of Enterococcus faecalis HIP11704, version 2.01: 3 reactions and 2 genes.

- 2-Hydroxymuconate <=> 4-Oxalocrotonate in the cytosol. 4-oxalocrotonate tautomerase (EC 5.3.2.6), encoded by EFHG_RS13305.
- H2O + H+ + 4-Oxalocrotonate <=> 4-Hydroxy-2-oxopentanoate + CO2 in the cytosol. 4-Oxalocrotonate decarboxylase, encoded by WP_002355939.1.
- 2-Polyprenylphenol + CO2 <=> 4-Hydroxy-3-polyprenylbenzoate + H+ in the cytosol. 4-hydroxy-3-polyprenylbenzoate carboxy-lyase, encoded by WP_002355939.1.

Genes: EFHG_RS13305, WP_002355939.1

Subsystem: Benzoate degradation